One subsystem of 1549812.0 (lanl/friendlyNets), a genome-scale metabolic model of Massilia sp. BSC265: 17 reactions and 22 genes.
The model file names no subsystems; reactions are grouped by the subsystem or pathway that their identifiers have in BiGG, VMH, KEGG or MetaCyc, so a group may be only a fragment of its pathway.

reaction | equation | compartment | EC | gene rule | PMID
D-Glyceraldehyde-3-phosphate:NAD+ oxidoreductase(phosphorylating) | NAD + Phosphate + Glyceraldehyde3-phosphate <-> 1,3-Bisphospho-D-glycerate + NADH + H+ | cytosol | 1.2.1.12, 1.2.1.59 | KFI07273.1 | -
ATP:3-phospho-D-glycerate 1-phosphotransferase | 3-Phosphoglycerate + ATP <-> ADP + 1,3-Bisphospho-D-glycerate | cytosol | 2.7.2.3 | KFI06021.1 | -
GTP:oxaloacetate carboxy-lyase (adding GTP;phosphoenolpyruvate-forming) | Oxaloacetate + GTP -> CO2 + GDP + Phosphoenolpyruvate | cytosol | 4.1.1.32 | KFI05410.1 | -
2-phospho-D-glycerate hydro-lyase (phosphoenolpyruvate-forming) | 2-Phospho-D-glycerate <-> H2O + Phosphoenolpyruvate | cytosol | 4.2.1.11 | KFI06917.1 | -
beta-D-Glucose 6-phosphate ketol-isomerase | beta-D-Glucose 6-phosphate <-> D-fructose-6-phosphate | cytosol | 5.3.1.9 | KFI06990.1 | -
(S)-Lactate:NAD+ oxidoreductase | NAD + L-Lactate <-> NADH + Pyruvate + H+ | cytosol | 1.1.1.27 | KFI05798.1 | -
ATP:pyruvate 2-O-phosphotransferase | ATP + Pyruvate -> ADP + Phosphoenolpyruvate + H+ | cytosol | 2.7.1.40 | KFI06020.1 | -
pyruvate:thiamin diphosphate acetaldehydetransferase (decarboxylating) | Pyruvate + TPP + H+ -> CO2 + 2-Hydroxyethyl-ThPP | cytosol | 1.2.4.1, 2.2.1.6, 4.1.1.1 | KFI08879.1 or (KFI06677.1 and KFI06678.1) | -
2-(alpha-Hydroxyethyl)thiamine diphosphate:lipoamide | 2-Hydroxyethyl-ThPP + Lipoamide <-> S-Acetyldihydrolipoamide + TPP | cytosol | 1.2.4.1 | KFI08879.1 | -
acetyl-CoA:enzyme N6-(dihydrolipoyl)lysine S-acetyltransferase | Acetyl-CoA + Dihydrolipoamide <-> CoA + S-Acetyldihydrolipoamide | cytosol | 2.3.1.12 | KFI08878.1 | -
D-glyceraldehyde-3-phosphate aldose-ketose-isomerase | Glyceraldehyde3-phosphate <-> Glycerone-phosphate | cytosol | 5.3.1.1 | KFI06655.1 | -
2-Phospho-D-glycerate 2,3-phosphomutase | 2-Phospho-D-glycerate <-> 3-Phosphoglycerate | cytosol | 5.4.2.1, 5.4.2.11, 5.4.2.12 | KFI05071.1 | -
Ethanol:NAD+ oxidoreductase | Ethanol + NAD <-> NADH + H+ + Acetaldehyde | cytosol | 1.1.1.1, 1.1.1.71 | KFI05278.1 | -
Acetaldehyde:NAD+ oxidoreductase | H2O + NAD + Acetaldehyde -> NADH + Acetate + 2 H+ | cytosol | 1.2.1.3, 1.2.1.5 | KFI06056.1 or KFI07213.1 or KFI05680.1 | -
Acetate:CoA ligase (AMP-forming) | ATP + CoA + Acetate -> PPi + AMP + Acetyl-CoA + H+ | cytosol | 6.2.1.1 | KFI08998.1 or KFI08116.1 | -
alpha-D-Glucose 1-phosphate 1,6-phosphomutase | Glucose-1-phosphate <-> D-glucose-6-phosphate | cytosol | 5.4.2.2, 5.4.2.5 | KFI08933.1 or KFI06264.1 | -
D-glucose 1-epimerase | D-Glucose <-> beta-D-Glucose | cytosol | 5.1.3.3 | KFI09017.1 | -

Subsystem: Glycolysis / Gluconeogenesis